AGORA2 Staphylococcus aureus subsp aureus H19: Histidine metabolism
Organism: Staphylococcus aureus subsp aureus H19
17 reactions and 18 genes.

reaction | equation | compartment | EC | gene rule | PMID
ATP phosphoribosyltransferase | ATP + 5-Phospho-alpha-D-ribose 1-diphosphate => Diphosphate + 1-(5-Phosphoribosyl)-ATP | cytosol | 2.4.2.17 | 585155.3.237_1.peg or 585155.3.238_2.peg | -
phosphoribosyl-ATP pyrophosphatase | H2O + 1-(5-Phosphoribosyl)-ATP => H+ + Diphosphate + 1-(5-Phosphoribosyl)-AMP | cytosol | 3.6.1.31 | 585155.3.229_5_4.peg or 585155.3.230_5_4.peg | -
phosphoribosyl-AMP cyclohydrolase | H2O + 1-(5-Phosphoribosyl)-AMP => 1-(5-Phosphoribosyl)-5-[(5-phosphoribosylamino)methylideneamino]imidazole-4-carboxamide | cytosol | 3.5.4.19 | 585155.3.229_5_4.peg or 585155.3.230_5_4.peg | -
1-(5-phosphoribosyl)-5-[(5-phosphoribosylamino)methylideneamino)imidazole-4-carboxamide isomerase | 1-(5-Phosphoribosyl)-5-[(5-phosphoribosylamino)methylideneamino]imidazole-4-carboxamide <=> 5-[(5-phospho-1-deoxyribulos-1-ylamino)methylideneamino]-1-(5-phosphoribosyl)imidazole-4-carboxamide | cytosol | 5.3.1.16 | 585155.3.232_6.peg | -
Imidazole-glycerol-3-phosphate synthase | L-glutamine + 5-[(5-phospho-1-deoxyribulos-1-ylamino)methylideneamino]-1-(5-phosphoribosyl)imidazole-4-carboxamide => 5-Amino-1-(5-Phospho-D-ribosyl)imidazole-4-carboxamide + D-erythro-1-(Imidazol-4-yl)glycerol 3-phosphate + L-glutamate + H+ | cytosol | 2.4.2.- | 585155.3.233_7.peg | -
imidazoleglycerol-phosphate dehydratase | D-erythro-1-(Imidazol-4-yl)glycerol 3-phosphate => H2O + 3-(Imidazol-4-yl)-2-oxopropyl phosphate | cytosol | 4.2.1.19 | 585155.3.234_8.peg | -
Histidinol-phosphate aminotransferase (EC 2.6.1.9) | 2-Oxoglutarate + L-Histidinol phosphate <=> L-glutamate + 3-(Imidazol-4-yl)-2-oxopropyl phosphate | cytosol | 2.6.1.9 | SAUG_RS12060 and SAUG_RS08445 | -
histidinol-phosphatase | H2O + L-Histidinol phosphate => L-Histidinol + phosphate | cytosol | 3.1.3.15 | - | -
histidinol dehydrogenase | H2O + L-Histidinol + 2 NAD+ => 3 H+ + L-histidine + 2 NADH | cytosol | 1.1.1.23 | 585155.3.236_15.peg | -
Histidase | L-histidine => Ammonium + Urocanate | cytosol | 4.3.1.3 | SAUG_RS08650 | -
Urocanase | H2O + Urocanate => 4-Imidazolone-5-propanoate | cytosol | 4.2.1.49 | SAUG_RS06625 | -
Imidazolonepropionase | 4-Imidazolone-5-propanoate + H2O => N-Formimidoyl-L-glutamate + H+ | cytosol | 3.5.2.7 | SAUG_RS06620 | -
formimidoylglutamase | N-Formimidoyl-L-glutamate + H2O + H+ => Formamide + L-glutamate | cytosol | 3.5.3.8 | SAUG_RS06635 | -
L-histidinol:NAD+ oxidoreductase | L-Histidinol + NAD+ <=> H+ + L-Histidinal + NADH | cytosol | - | SAUG_RS08450 | -
L-histidinal:NAD+ oxidoreductase | H2O + L-Histidinal + NAD+ => 2 H+ + L-histidine + NADH | cytosol | - | SAUG_RS08450 | -
Imidazole Acetaldeyde Dehydrogenase | H2O + imidazole-4-acetaldehyde + NAD+ => 2 H+ + imidazol-4-ylacetate + NADH | cytosol | 1.2.1.3 | SAUG_RS18425 or SAUG_RS19555 | -
iad[c] amidohydrolase | H2O + Indole-3-acetamide => indole-3-acetate + Ammonium | cytosol | 3.5.1.4 | SAUG_RS19070 | -